One subsystem of AGORA2 Streptococcus pneumoniae GA41565, a genome-scale metabolic model of Streptococcus pneumoniae GA41565, version 2.01: 11 reactions and 10 genes.

- D-ribulose 5-phosphate(2-) → 3,4-dihydroxy-2-butanone 4-phosphate + Formate + proton in the cytosol. 3,4-Dihydroxy-2-butanone-4-phosphate synthase (EC 4.1.99.12), encoded by 760814.3.155_6.peg.
- 4-(1-D-Ribitylamino)-5-aminouracil + 3,4-dihydroxy-2-butanone 4-phosphate → 6,7-Dimethyl-8-(1-D-ribityl)lumazine + 2 Water + hydrogenphosphate in the cytosol. riboflavin synthase (EC 2.5.1.9), encoded by 760814.3.154_8.peg.
- 2 6,7-Dimethyl-8-(1-D-ribityl)lumazine → 4-(1-D-Ribitylamino)-5-aminouracil + Riboflavin in the cytosol. riboflavin synthase (EC 2.5.1.9), encoded by 760814.3.156_10.peg.
- ATP + Riboflavin → ADP + FMN + proton in the cytosol. Riboflavin Kinase (EC 2.7.1.26), encoded by 760814.3.1065_19_17.peg.
- ATP + FMN + proton → Flavin adenine dinucleotide oxidized + Diphosphate in the cytosol. FMN Adenylyltransferase (EC 2.7.7.2), encoded by 760814.3.1065_19_17.peg.
- 2,5-Diamino-6-(ribosylamino)-4-(3H)-pyrimidinone 5-phosphate + Water + proton → 5-Amino-6-(5-phosphoribosylamino)uracil + Ammonium in the cytosol. diaminohydroxyphosphoribosylaminopryrimidine deaminase (25drapp) (EC 3.5.4.26), encoded by 760814.3.157_2_5.peg.
- 5-Amino-6-(5-phosphoribosylamino)uracil + proton + Nicotinamide adenine dinucleotide phosphate - reduced → 5-Amino-6-(5-phosphoribitylamino)uracil + Nicotinamide adenine dinucleotide phosphate in the cytosol. 5-amino-6-(5-phosphoribosylamino)uracil reductase (EC 1.1.1.193), encoded by 760814.3.157_2_5.peg.
- 4 Fe2+ + 4 proton + O2 → 4 Fe3+ + 2 Water in the cytosol. Ferroxidase (EC 1.16.3.1), encoded by CN07_RS10785.
- GTP + 3 Water → 2,5-Diamino-6-hydroxy-4-(5-phosphoribosylamino)-pyrimidine + Formate + 2 proton + Diphosphate in the cytosol. GTP cyclohydrolase II (EC 3.5.4.25), encoded by 760814.3.155_6.peg.
- 2,5-Diamino-6-hydroxy-4-(5-phosphoribosylamino)-pyrimidine + Water + proton → 5-Amino-6-(5-phosphoribosylamino)uracil + Ammonium in the cytosol. diaminohydroxyphosphoribosylaminopyrimidine deaminase (EC 3.5.4.26), encoded by CN07_RS04290 and CN07_RS04290.
- ATP + GTP → AMP + Guanosine 3-diphosphate 5-triphosphate + proton in the cytosol. GTP diphosphokinase (EC 2.7.6.5), encoded by CN07_RS11065 or (CN07_RS09615 or CN07_RS08475).

Subsystem: Vitamin B2 metabolism